One subsystem of protein (wtscott31/megasphaera-mjr8396c-gem), a genome-scale metabolic model of Bifidobacterium adolescentis: 28 reactions and 9 genes.

reaction | equation | compartment | EC | gene rule | PMID
Ethanol:NAD+ oxidoreductase | NAD + Ethanol <=> H+ + NADH + Acetaldehyde | cytosol | 1.1.1.1 | WP_003808254.1 or WP_038444075.1 | -
(2R,3S)-3-methylmalate:NAD+ oxidoreductase | NAD + D-erythro-3-Methylmalate => CO2 + NADH + 2-Oxobutyrate | cytosol | 1.1.1.85 | WP_038444895.1 | -
Glycerol:NAD+ oxidoreductase | NAD + Glycerol <=> H+ + NADH + D-Glyceraldehyde | cytosol | 1.1.1.1 | WP_003808254.1 or WP_034984259.1 or WP_038444075.1 or WP_038445184.1 or WP_038445431.1 | -
acetyl-CoA:3-methyl-2-oxobutanoate C-acetyltransferase (thioester-hydrolysing, carboxymethyl-forming) | H2O + Acetyl-CoA + 3-Methyl-2-oxobutanoate => H+ + CoA + 2-Isopropylmalate | cytosol | 2.3.3.13 | WP_003807511.1 | -
2-Isopropylmalate hydro-lyase | 2-Isopropylmalate <=> H2O + 2-Isopropylmaleate | cytosol | 4.2.1.33 | WP_003807585.1 and WP_011742714.1 | -
3-Isopropylmalate hydro-lyase | 3-Isopropylmalate <=> H2O + 2-Isopropylmaleate | cytosol | 4.2.1.33 | WP_003807585.1 and WP_011742714.1 | -
3-isopropylmalate dehydratase | 2-Isopropylmalate <=> 3-Isopropylmalate | cytosol | 4.2.1.33 | WP_003807585.1 and WP_011742714.1 | -
3-Isopropylmalate:NAD+ oxidoreductase | NAD + 3-Isopropylmalate <=> H+ + NADH + 2-isopropyl-3-oxosuccinate | cytosol | 1.1.1.85 | WP_038444895.1 | -
2-Oxo-4-methyl-3-carboxypentanoate decarboxylation | H+ + 2-isopropyl-3-oxosuccinate => CO2 + 4MOP | cytosol | 1.1.1.85 | - | -
4-Methyl-2-oxopentanoate decarboxylase | H+ + 4MOP => CO2 + 3-Methylbutanal | cytosol | 4.1.1.72 | - | -
3-Methylbutanol:NAD(P) oxidoreductase | NAD + Isoamyl alcohol <=> H+ + NADH + 3-Methylbutanal | cytosol | 1.1.1.1 | WP_003808254.1 or WP_038444075.1 | -
3-isopropylmalate dehydrogenase | NAD + 3-Isopropylmalate => CO2 + NADH + 4MOP | cytosol | 1.1.1.85 | WP_038444895.1 | -
Retinol:NAD+ oxidoreductase | NAD + Retinol <=> H+ + NADH + Retinal | cytosol | 1.1.1.1 | WP_003808254.1 or WP_038444075.1 | -
(R)-Mevalonate:NAD+ oxidoreductase | NADH + Mevaldate => NAD + Mevalonic acid | cytosol | 1.1.1.1 | WP_003808254.1 or WP_038444075.1 | -
Propane-1,3-diol:NAD+ 1-oxidoreductase | H+ + NADH + Propanal <=> NAD + Optal | cytosol | 1.1.1.1 | WP_003808254.1 or WP_038444075.1 | -
Phenylethylalcohol:NAD+ oxidoreductase | NAD + 2-phenylethanol <=> H+ + NADH + alpha-Tolualdehyde | cytosol | 1.1.1.1 | WP_003808254.1 or WP_038444075.1 | -
(3S)-3-Methyl-2-oxopentanoate carboxy-lyase | H+ + 3MOP => CO2 + 2-Methylbutanal | cytosol | 4.1.1.72 | - | -
4-Hydroxyphenylethanol:NAD+ oxidoreductase | NAD + Tyrosol <=> H+ + NADH + 4-Hydroxyphenylacetaldehyde | cytosol | 1.1.1.1 | WP_003808254.1 or WP_038444075.1 | -
rxn03282 | NAD + 5beta-Cholestane-3alpha,7alpha,26-triol <=> H+ + NADH + 3alpha,7alpha-Dihydroxy-5beta-cholestan-26-al | cytosol | 1.1.1.1 | WP_003808254.1 or WP_038444075.1 | -
3,4-Dihydroxyphenylethyleneglycol:NAD+ oxidoreductase | NAD + 3,4-Dihydroxyphenylethyleneglycol <=> H+ + NADH + 3,4-Dihydroxymandelaldehyde | cytosol | 1.1.1.1 | WP_003808254.1 or WP_038444075.1 | -
1-hydroxymethylnaphthalene:NAD+ oxidoreductase | NAD + 1-Naphthalenemethanol <=> H+ + NADH + 1-Naphthaldehyde | cytosol | 1.1.1.1 | WP_003808254.1 or WP_038444075.1 | -
(2-naphthyl)methanol:NAD+ oxidoreductase | NAD + (2-Naphthyl)methanol <=> H+ + NADH + 2-Naphthaldehyde | cytosol | 1.1.1.1 | WP_003808254.1 or WP_038444075.1 | -
Trichloroethanol:NAD+ oxidoreductase | H+ + NADH + Chloral hydrate => H2O + NAD + Trichloroethanol | cytosol | 1.1.1.1 | WP_003808254.1 or WP_038444075.1 | -
alcophosphamide:NAD+ oxidoreductase | H+ + NADH + Aldophosphamide <=> NAD + Alcophosphamide | cytosol | 1.1.1.1 | WP_003808254.1 or WP_038444075.1 | -
2-phenyl-1,3-propanediol monocarbamate:NAD+ oxidoreductase | NAD + 2-Phenyl-1,3-propanediol monocarbamate <=> H+ + NADH + 3-Carbamoyl-2-phenylpropionaldehyde | cytosol | 1.1.1.1 | WP_003808254.1 or WP_038444075.1 | -
4-hydroxy-5-phenyltetrahydro-1,3-oxazin-2-one:NAD+ oxidoreductase | NAD + 4-Hydroxy-5-phenyltetrahydro-1,3-oxazin-2-one <=> H+ + NADH + 5-Phenyl-1,3-oxazinane-2,4-dione | cytosol | 1.1.1.1 | WP_003808254.1 or WP_038444075.1 | -
trans-3-Chloro-2-propene-1-ol:NAD+ oxidoreductase | NAD + trans-3-Chloro-2-propene-1-ol <=> H+ + NADH + 3-Chloroallyl aldehyde | cytosol | 1.1.1.1 | WP_003808254.1 or WP_038444075.1 | -
cis-3-Chloro-2-propene-1-ol:NAD+ oxidoreductase | NAD + cis-3-Chloro-2-propene-1-ol <=> H+ + NADH + cis-3-Chloroallyl aldehyde | cytosol | 1.1.1.1 | WP_003808254.1 or WP_038444075.1 | -

Genes: WP_003808254.1, WP_038444075.1, WP_038444895.1, WP_034984259.1, WP_038445184.1, WP_038445431.1, WP_003807511.1, WP_003807585.1, WP_011742714.1

Subsystem: 3-methylbutanol biosynthesis (engineered)